A KEGG organism pathway
Organism: Carnobacterium sp. PL17GRE32 (Prokaryotes > Bacteria > Bacilli > Carnobacterium)
The steps and any description are KEGG's general ones. This genome's genes are matched to them by orthology.

Reactions
* L-Selenocysteine => L-Selenocystathionine. O-Phosphorylhomoserine + L-Selenocysteine <=> L-Selenocystathionine + Orthophosphate (R04944, EC 2.5.1.48). Catalysed by cystathionine gamma-synthase: FPV25_08675.
* L-Selenocystathionine => Selenohomocysteine. L-Selenocystathionine + H2O <=> Selenohomocysteine + Ammonia + Pyruvate (R04941, EC 4.4.1.13). Catalysed by cysteine-S-conjugate beta-lyase: FPV25_06635.
* Selenohomocysteine => L-Selenomethionine. Selenohomocysteine + 5-Methyltetrahydropteroyltri-L-glutamate <=> L-Selenomethionine + Tetrahydropteroyltri-L-glutamate (R09365, EC 2.1.1.14). Catalysed by 5-methyltetrahydropteroyltriglutamate--homocysteine methyltransferase: metE (FPV25_05990), FPV25_06130.
* L-Selenomethionine => Selenomethionyl-tRNA(Met). ATP + L-Selenomethionine + tRNA(Met) <=> AMP + Diphosphate + Selenomethionyl-tRNA(Met) (R04773, EC 6.1.1.10). Catalysed by methionyl-tRNA synthetase: metG (FPV25_05270).
* L-Selenocysteine => L-Selenocystathionine. O-Succinyl-L-homoserine + L-Selenocysteine <=> L-Selenocystathionine + Succinate (R04946, EC 2.5.1.48). Catalysed by cystathionine gamma-synthase: FPV25_08675.
* Selenite => Hydrogen selenide. Hydrogen selenide + 3 NADP+ + 3 H2O <=> Selenite + 3 NADPH + 5 H+ (R03596, EC 1.8.1.9). Catalysed by thioredoxin reductase (NADPH): trxB (FPV25_02760).
* Methylselenic acid => Methaneselenol. 2 NADPH + 2 H+ + Methylselenic acid <=> 2 NADP+ + 2 H2O + Methaneselenol (R09372, EC 1.8.1.9). Catalysed by thioredoxin reductase (NADPH): trxB.

Compounds on the reference map, across all species
Protein; L-Alanine; Hydrogen selenide; Dimethyl selenide; Selenophosphoric acid; L-Selenomethionine; Selenomethionyl-tRNA(Met); Selenite; Adenylyl selenate; L-Selenocysteine; Se-Methyl-L-selenocysteine; Se-Methylselenomethionine; gamma-Glutamyl-Se-methylselenocysteine; Selenate; Selenohomocysteine; L-Selenocystathionine; Methaneselenol; L-Seryl-tRNA(Sec); L-Selenocysteinyl-tRNA(Sec); O-Phosphoseryl-tRNA(Sec); Selenodiglutathione; Glutathioselenol; Trimethylselenonium; 1-Methylseleno-N-acetyl-D-galactosamine; Methylselenic acid; Methylselenopyruvate; Methylselenocysteine Se-oxide

Name of this pathway: Selenocompound metabolism - Carnobacterium sp. PL17GRE32
KEGG pathway carn00450
Class: Metabolism > Metabolism of other amino acids
